Reactions with no subsystem in Anaeromyxobacter dehalogenans (strain 2CP-C) (part 5 of 5)
Subsystem of Path2Models BMID000000141578, a genome-scale metabolic model of Anaeromyxobacter dehalogenans (strain 2CP-C). It holds 713 reactions and 547 genes.

reaction | equation | compartment | EC | gene rule | PMID
MNXR2010_i | diphosphate(3-) + AMP + oleoyl-CoA(4-) <=> CoA + ATP + oleate | intracellular | 6.2.1.3 | MetaCyc_GI2Z_1175_MONOMER or MetaCyc_GI2Z_2389_MONOMER | -
MNXR22237_i | H2O + an all-trans-retinyl ester <=> oleate + all-trans-retinol | intracellular | 3.1.1.1 | MetaCyc_GI2Z_543_MONOMER | -
MNXR20176_i | a biotinylated [BCCP monomer] + diphosphate(3-) + AMP <=> a [biotin-carboxyl-carrier protein monomer] + ATP + biotin | intracellular | 6.3.4.15 | MetaCyc_GI2Z_2418_MONOMER | -
MNXR59168_i: S-adenosyl-L-methionine:tRNA 5-methylaminomethyl-2-thiouridine methyltransferase | H(+) + S-adenosyl-L-homocysteine + tRNA containing 5-methylaminomethyl-2-thiouridylate <=> S-adenosyl-L-methionine + a tRNA containing 5-aminomethyl-2-thiouridine | intracellular | 2.1.1.61 | MetaCyc_GI2Z_1499_MONOMER | -
MNXR23778_i | H(+) + menaquinol-13 + S-adenosyl-L-homocysteine <=> S-adenosyl-L-methionine + demethylmenaquinol-13 | intracellular | 2.1.1.163 | MetaCyc_GI2Z_377_MONOMER | -
MNXR23775_i | H(+) + menaquinol-12 + S-adenosyl-L-homocysteine <=> S-adenosyl-L-methionine + demethylmenaquinol-12 | intracellular | 2.1.1.163 | MetaCyc_GI2Z_377_MONOMER | -
MNXR49698_i | S-adenosyl-L-homocysteine + a methylated methyl acceptor <=> S-adenosyl-L-methionine + a demethylated methyl acceptor | intracellular | 2.1.1.- | - | -
MNXR6043_i | S-adenosyl-L-homocysteine + precorrin-2(7-) <=> S-adenosyl-L-methionine + precorrin-1(8-) | intracellular | 2.1.1.107 | MetaCyc_GI2Z_3195_MONOMER | -
MNXR5475_i: S-adenosyl-L-methionine:uroporphyrinogen-III C-methyltransferase | H(+) + S-adenosyl-L-homocysteine + precorrin-1(8-) <=> S-adenosyl-L-methionine + uroporphyrinogen III(8-) | intracellular | 2.1.1.107 | MetaCyc_GI2Z_3195_MONOMER | -
MNXR23690_i | H(+) + menaquinone-7 + S-adenosyl-L-homocysteine <=> demethylmenaquinone-7 + S-adenosyl-L-methionine | intracellular | 2.1.1.163 | - | -
MNXR5286_i | H(+) + 2 S-adenosyl-L-homocysteine + precorrin-2(7-) <=> 2 S-adenosyl-L-methionine + uroporphyrinogen III(8-) | intracellular | 2.1.1.107 | MetaCyc_GI2Z_3195_MONOMER | -
MNXR63742_i | H(+) + S-adenosyl-L-homocysteine + tacrolimus (anhydrous) <=> 31-O-desmethylFK-506 + S-adenosyl-L-methionine | intracellular | - | MetaCyc_GI2Z_2559_MONOMER | -
MNXR19361_i | H(+) + S-adenosyl-L-homocysteine + a protein L-β-isoaspartate α-methyl ester <=> S-adenosyl-L-methionine + a [protein]-L-β-isoaspartate | intracellular | 2.1.1.77 | MetaCyc_GI2Z_1750_MONOMER | -
MNXR21667_i | 5'-chloro-5'-deoxyadenosine + phosphate <=> 5-chloro-5-deoxyribose 1-phosphate + adenine | intracellular | 2.4.2.1 | MetaCyc_GI2Z_2553_MONOMER | -
MNXR24137_i | uracil + an AP(apurinic or apyrimidinic) site created by glycosylic bond cleavage <=> a DNA with uracil | intracellular | 3.2.2.27 | MetaCyc_GI2Z_3683_MONOMER or MetaCyc_GI2Z_4031_MONOMER | -
MNXR61617_i | UMP(2-) + α-D-galactosyl-diphosphoundecaprenol <=> ditrans,octacis-undecaprenyl phosphate + UDP-alpha-D-galactose | intracellular | 2.7.8.6 | MetaCyc_GI2Z_2486_MONOMER or MetaCyc_GI2Z_2807_MONOMER | -
MNXR63867_i | UDP + 4-deoxy-4-formamido-α-L-arabinopyranosyl ditrans,octacis-undecaprenyl phosphate <=> UDP-4-deoxy-4-formamido-beta-L-arabinose + ditrans,octacis-undecaprenyl phosphate | intracellular | 2.7.8.30 | - | -
MNXR63879_i | H(+) + UDP + galactosyl-glucosyl-(heptosyl)3-Kdo2-lipid A-bisphosphate <=> UDP-alpha-D-galactose + glucosyl-(heptosyl)3-Kdo2-lipid A-bisphosphate | intracellular | 2.4.1.44 | - | -
MNXR37957_i | H(+) + ADP + glucosyl-(heptosyl)3-Kdo2-lipid A-bisphosphate <=> ATP + glucosyl-(heptosyl)3-Kdo2-lipid A-phosphate | intracellular | 2.7.1.- | - | -
MNXR37956_i | H(+) + ADP + glucosyl-(heptosyl)3-Kdo2-lipid A-phosphate <=> ADP-L-glycero-beta-D-manno-heptose + glucosyl-(heptosyl)2-Kdo2-lipid A-phosphate | intracellular | 2.4.-.- | MetaCyc_GI2Z_2652_MONOMER | -
MNXR37955_i | H(+) + ADP + glucosyl-(heptosyl)2-Kdo2-lipid A-phosphate <=> ATP + glucosyl-(heptosyl)2-Kdo2-lipid A | intracellular | 2.7.1.- | - | -
MNXR63878_i | H(+) + UDP + glucosyl-(heptosyl)2-Kdo2-lipid A <=> UDP-D-glucose(2-) + (heptosyl)2-Kdo2-lipid A | intracellular | 2.4.1.- | - | -
MNXR37951_i | H(+) + ADP + (heptosyl)2-Kdo2-lipid A <=> ADP-L-glycero-beta-D-manno-heptose + heptosyl-Kdo2-lipid A | intracellular | 2.-.-.- | MetaCyc_GI2Z_2652_MONOMER | -
MNXR37961_i | H(+) + ADP + lipid A-core <=> ADP-L-glycero-beta-D-manno-heptose + galactosyl-(glucosyl)3-(heptosyl)3-Kdo2-lipid A-bisphosphate | intracellular | 2.4.-.- | - | -
MNXR63881_i | H(+) + UDP + galactosyl-(glucosyl)3-(heptosyl)3-Kdo2-lipid A-bisphosphate <=> UDP-D-glucose(2-) + galactosyl-(glucosyl)2-(heptosyl)3-Kdo2-lipid A-bisphosphate | intracellular | 2.4.1.58 | - | -
MNXR63880_i | H(+) + UDP + galactosyl-(glucosyl)2-(heptosyl)3-Kdo2-lipid A-bisphosphate <=> UDP-D-glucose(2-) + galactosyl-glucosyl-(heptosyl)3-Kdo2-lipid A-bisphosphate | intracellular | 2.4.1.73 | - | -
MNXR37953_i | 2 H(+) + ADP-L-glycero-beta-D-manno-heptose + Kdo2-lipid A(6-) <=> ADP + heptosyl-Kdo2-lipid A | intracellular | 2.4.-.- | MetaCyc_GI2Z_2652_MONOMER | -
MNXR23192_i | H(+) + HSO(3)(-) <=> HSO(3)(-) | intracellular | - | - | -
MNXR22911_i | H2O + a trans-2-enoyl-CoA <=> a (3R)-3-hydroxyacyl-CoA | intracellular | 4.2.1.119 | MetaCyc_GI2Z_3797_MONOMER | -
MNXR22956_i | a cis-2-enoyl-CoA + H2O <=> a (3R)-3-hydroxyacyl-CoA | intracellular | 4.2.1.17 | MetaCyc_GI2Z_3797_MONOMER or MetaCyc_GI2Z_1669_MONOMER or MetaCyc_GI2Z_1690_MONOMER or MetaCyc_GI2Z_1881_MONOMER | -
MNXR20332_i | a cis-3-enoyl-CoA <=> a trans-2-enoyl-CoA | intracellular | 5.3.3.8 | MetaCyc_GI2Z_411_MONOMER | -
MNXR63934_i | protoporphyrinogen(2-) + 3 a menaquinone <=> 3 a menaquinol + Protoporphyrin | intracellular | 1.3.5.3 | - | -
MNXR22505_i | L-canavanine + fumarate(2-) <=> canavaninosuccinate | intracellular | 4.3.2.1 | MetaCyc_GI2Z_4129_MONOMER | -
MNXR22800_i | 2 a biotinylated [BCCP monomer] <=> a biotinylated [BCCP dimer] | intracellular | - | - | -
MNXR444_i | H2O + cis-aconitate(3-) <=> D-threo-isocitrate(3-) | intracellular | 4.2.1.3 | MetaCyc_GI2Z_1189_MONOMER or MetaCyc_GI2Z_3720_MONOMER | -
RXN-14047 | citrate <=> D-threo-isocitrate(3-) | intracellular | - | MetaCyc_GI2Z_1189_MONOMER or MetaCyc_GI2Z_3720_MONOMER | -
MNXR30608_i: citrate hydroxymutase | isocitrate(3-) <=> citrate | intracellular | 4.2.1.3 | Adeh_1179 or Adeh_3665 | -
MNXR6217_i: 3-isopropylmalate dehydratase | (2S)-2-isopropylmalate(2-) <=> (2R,3S)-3-isopropylmalate(2-) | intracellular | 4.2.1.33 | Adeh_1980 or Adeh_1979 or MetaCyc_GI2Z_2007_MONOMER or MetaCyc_GI2Z_2008_MONOMER | -
MNXR59599_i: S-(2-Hydroxyacyl)glutathione hydrolase | H2O + S-(2-hydroxyacyl)glutathione <=> glutathione + 2-hydroxy carboxylate | intracellular | 3.1.2.6 | MetaCyc_GI2Z_2013_MONOMER | -
MNXR23659_i | hypoglycin A + glutathione <=> hypoglycin B + L-cysteinylglycine | intracellular | 2.3.2.2 | MetaCyc_GI2Z_4015_MONOMER | -
MNXR14470_i | H2O + nigerose <=> 2 alpha-D-glucose | intracellular | 3.2.1.-, 3.2.1.20, 3.2.1.3 | MetaCyc_GI2Z_133_MONOMER or MetaCyc_GI2Z_1085_MONOMER or MetaCyc_GI2Z_2077_MONOMER or MetaCyc_GI2Z_3791_MONOMER or MetaCyc_GI2Z_4322_MONOMER | -
MNXR63885_i | phosphate + alpha-D-glucose <=> alpha-D-glucose 1-phosphate(2-) + alpha-D-glucose | intracellular | 2.4.1.1 | MetaCyc_GI2Z_148_MONOMER or MetaCyc_GI2Z_871_MONOMER | -
MNXR61970_i | alpha-D-glucose <=> glycogen | intracellular | 2.4.1.18 | MetaCyc_GI2Z_1085_MONOMER | -
MNXR61973_i | limit dextrin + alpha-D-glucose 1-phosphate(2-) <=> glycogen + phosphate | intracellular | 2.4.1.1 | MetaCyc_GI2Z_148_MONOMER or MetaCyc_GI2Z_871_MONOMER | -
MNXR37145_i | alpha-maltotetraose + alpha-D-glucose 1-phosphate(2-) <=> glycogen + phosphate | intracellular | 2.4.1.1 | MetaCyc_GI2Z_148_MONOMER or MetaCyc_GI2Z_871_MONOMER | -
MNXR63227_i | H2O + glycogen <=> linear maltodextrin | intracellular | 3.2.1.68 | MetaCyc_GI2Z_1065_MONOMER | -
MNXR61837_i | linear maltodextrin <=> a maltooligosyl-trehalose | intracellular | 5.4.99.15 | MetaCyc_GI2Z_295_MONOMER | -
MNXR61690_i | alpha,alpha-trehalose + linear maltodextrin <=> a maltooligosyl-trehalose | intracellular | 3.2.1.141 | MetaCyc_GI2Z_3730_MONOMER or MetaCyc_GI2Z_3771_MONOMER | -
MNXR59286_i: 1,4-alpha-D-Glucan:orthophosphate alpha-D-glucosyltransferase | linear maltodextrin + phosphate <=> linear maltodextrin + alpha-D-glucose 1-phosphate(2-) | intracellular | 2.4.1.1 | MetaCyc_GI2Z_148_MONOMER or MetaCyc_GI2Z_871_MONOMER | -
MNXR62566_i | linear maltodextrin + alpha-D-glucose <=> linear maltodextrin + beta-maltose | intracellular | 2.4.1.25 | MetaCyc_GI2Z_296_MONOMER or MetaCyc_GI2Z_3042_MONOMER | -
MNXR39730_i | beta-D-glucose + alpha-maltotetraose <=> alpha-maltotriose + beta-maltose | intracellular | 2.4.1.25 | MetaCyc_GI2Z_296_MONOMER or MetaCyc_GI2Z_3042_MONOMER | -
MNXR39720_i | H2O + alpha-maltotriose <=> beta-maltose + alpha-D-glucose | intracellular | 3.2.1.20 | MetaCyc_GI2Z_4185_MONOMER | -
MNXR61972_i | ADP + alpha-D-glucose <=> ADP-D-glucose + alpha-D-glucose | intracellular | 2.4.1.21 | MetaCyc_GI2Z_137_MONOMER | -
MNXR22483_i | a long-linear glucan + alpha-D-glucose <=> a short glucan | intracellular | 2.4.1.25 | MetaCyc_GI2Z_296_MONOMER or MetaCyc_GI2Z_3042_MONOMER | -
MNXR39737_i | alpha-maltotriose + alpha-D-glucose 1-phosphate(2-) <=> alpha-maltotetraose + phosphate | intracellular | 2.4.1.1 | MetaCyc_GI2Z_148_MONOMER or MetaCyc_GI2Z_871_MONOMER | -
MNXR63884_i | H2O + limit dextrin <=> alpha-maltotetraose + a debranched limit dextrin | intracellular | 3.2.1.33 | MetaCyc_GI2Z_1065_MONOMER or MetaCyc_GI2Z_3770_MONOMER | -
MNXR19762_i | beta-D-glucose + a debranched limit dextrin <=> a limit dextrin with short branches + H2O | intracellular | 3.2.1.33 | - | -
MNXR63669_i | limit dextrin <=> a limit dextrin with short branches | intracellular | 2.4.1.25 | MetaCyc_GI2Z_296_MONOMER or MetaCyc_GI2Z_3042_MONOMER | -
MNXR37839_i | alpha-D-glucose 1-phosphate(2-) <=> a debranched limit dextrin + phosphate | intracellular | 2.4.1.1 | MetaCyc_GI2Z_148_MONOMER or MetaCyc_GI2Z_871_MONOMER | -
MNXR62592_i | alpha-maltotriose + glucan <=> D-glucopyranose + glucan | intracellular | 2.4.1.25 | MetaCyc_GI2Z_296_MONOMER or MetaCyc_GI2Z_3042_MONOMER | -
MNXR33042_i: D-Glucose-1-phosphate phosphohydrolase | H2O + alpha-D-glucose 1-phosphate(2-) <=> D-glucopyranose + phosphate | intracellular | 3.1.3.10 | - | -
MNXR37313_i | beta-D-glucose 1-phosphate(2-) <=> alpha-D-glucose 1-phosphate(2-) | intracellular | - | - | -
MNXR37629_i | a long-linear glucan + phosphate <=> a long-linear glucan + alpha-D-glucose 1-phosphate(2-) | intracellular | 2.4.1.1 | MetaCyc_GI2Z_148_MONOMER or MetaCyc_GI2Z_871_MONOMER | -
MNXR37560_i | a linear malto-oligosaccharide + phosphate <=> a linear malto-oligosaccharide + alpha-D-glucose 1-phosphate(2-) | intracellular | 2.4.1.1 | MetaCyc_GI2Z_148_MONOMER or MetaCyc_GI2Z_871_MONOMER | -
MNXR61929_i | cyclobutadipyrimidine <=> DNA-Adjacent-Pyrimidines | intracellular | 4.1.99.3 | MetaCyc_GI2Z_3069_MONOMER | -
MNXR62209_i | H2O + methyl (-)-jasmonate <=> H(+) + methanol + jasmonate | intracellular | 3.1.1.1 | MetaCyc_GI2Z_543_MONOMER | -
MNXR24752_i | H(+) + methanol + salicylate <=> methyl salicylate + H2O | intracellular | 3.1.1.1 | MetaCyc_GI2Z_543_MONOMER | -
MNXR21002_i | H(+) + methanol + indole-3-acetate <=> methyl indole-3-acetate + H2O | intracellular | 3.1.1.1 | MetaCyc_GI2Z_543_MONOMER | -
MNXR24190_i | a 3' half-tRNA molecule with a hydroxyl on its 5' end <=> a ligated tRNA | intracellular | 6.5.1.- | MetaCyc_GI2Z_4018_MONOMER | -
MNXR24139_i | an AP(apurinic or apyrimidinic) site created by glycosylic bond cleavage <=> a damaged DNA (purine or pyrimidine) | intracellular | 3.2.2.23 | MetaCyc_GI2Z_279_MONOMER or MetaCyc_GI2Z_3987_MONOMER | -
MNXR49662_i | cellodextrin <=> cellulose + H2O | intracellular | 3.2.1.4 | MetaCyc_GI2Z_133_MONOMER or MetaCyc_GI2Z_1085_MONOMER or MetaCyc_GI2Z_2077_MONOMER or MetaCyc_GI2Z_3791_MONOMER or MetaCyc_GI2Z_4322_MONOMER | -
MNXR2316_i | (6R)-5,10-methenyltetrahydrofolate + ADP + phosphate <=> (6S)-5-formyltetrahydrofolate(2-) + ATP | intracellular | 6.3.3.2 | MetaCyc_GI2Z_1055_MONOMER | -
MNXR24436_i | trehalose-trans-keto-mono-mycolate + phosphate <=> 6-O-trans-keto-mycolyl-trehalose-6-phosphate + H2O | intracellular | 3.1.3.12 | MetaCyc_GI2Z_1101_MONOMER | -
MNXR20028_i | a 3'-terminal unsaturated sugar + a 5'-phosphopolynucleotide <=> a DNA containing abasic site | intracellular | 4.2.99.18 | MetaCyc_GI2Z_2120_MONOMER or MetaCyc_GI2Z_3663_MONOMER | -
MNXR62606_i | H2O + Asn-tRNA(Asn) <=> 2 H(+) + L-asparagine zwitterion + tRNA(Asn) | intracellular | 3.1.1.29 | MetaCyc_GI2Z_121_MONOMER | -
MNXR24138_i | a DNA containing a apyrimidinic site <=> a damaged DNA pyrimidine | intracellular | 4.2.99.18 | MetaCyc_GI2Z_2120_MONOMER or MetaCyc_GI2Z_3663_MONOMER | -
MNXR19906_i | cleaved repressor LexA <=> repressor LexA | intracellular | 3.4.21.88 | MetaCyc_GI2Z_1725_MONOMER | -
MNXR61873_i | H2O + N-substituted aminoacyl-tRNA <=> an N-substituted amino acid + polynucleotide | intracellular | 3.1.1.29 | MetaCyc_GI2Z_121_MONOMER | -
MNXR59540_i: L-Leucyl-tRNA:protein leucyltransferase | Leu-tRNA(Leu) + protein polypeptide chain <=> L-leucyl-protein + polynucleotide | intracellular | 2.3.2.6 | MetaCyc_GI2Z_799_MONOMER | -
MNXR62102_i | ATP + cob(I)yrinate a,c-diamide <=> adenosylcob(III)yrinate a,c-diamide + triphosphate(4-) | intracellular | 2.5.1.17 | MetaCyc_GI2Z_3526_MONOMER | -
MNXR37344_i | H2O + myo-inositol monophosphate <=> myo-inositol + phosphate | intracellular | 3.1.3.25 | MetaCyc_GI2Z_3436_MONOMER | -
MNXR58022_i | H2O + 1D-myo-inositol 6-phosphate(2-) <=> myo-inositol + phosphate | intracellular | 3.1.3.25 | - | -
MNXR62244_i | myo-inositol + phosphate <=> 1D-myo-inositol (5)-monophosphate + H2O | intracellular | 3.1.3.25 | - | -
MNXR63326_i | H2O + 1D-myo-inositol (2) monophosphate <=> myo-inositol + phosphate | intracellular | - | - | -
MNXR59230_i: aryl-sulfate sulfohydrolase | H(+) + phenol + sulfate <=> aryl sulfate + H2O | intracellular | 3.1.6.1 | MetaCyc_GI2Z_176_MONOMER | -
MNXR24433_i | trehalose-cis-methoxy-mono-mycolate + phosphate <=> 6-O-cis-methoxy-mycolyl-trehalose-6-phosphate + H2O | intracellular | 3.1.3.12 | MetaCyc_GI2Z_1101_MONOMER | -
MNXR22733_i | 5,10-methenyl-tetrahydropteroyl-[γ-Glu](n) + H2O <=> an N10-formyl-tetrahydrofolate | intracellular | 3.5.4.9 | MetaCyc_GI2Z_1263_MONOMER | -
MNXR62919_i | H2O + phosphatidylglycerophosphate (1-octadecenoyl(9Z), 2-palmitoyl) <=> phosphate + 1-18:1-2-16:0-phosphatidylglycerol | intracellular | 3.1.3.27 | MetaCyc_GI2Z_3665_MONOMER | -
MNXR726_i: ATP:1,6-anhydro-N-acetylmuramate 6-phosphotransferase | H2O + 1,6-anhydro-N-acetyl-beta-muramate + ATP <=> H(+) + N-acetyl-beta-muramate 6-phosphate + ADP | intracellular | 2.7.1.170 | - | -
MNXR22554_i | H(+) + urea + L-canaline <=> L-canavanine + H2O | intracellular | 3.5.3.1 | MetaCyc_GI2Z_2615_MONOMER or MetaCyc_GI2Z_4159_MONOMER | -
MNXR34830_i | H(+) + ADP + sphingosine-1-phosphate <=> sphingosine(1+) + ATP | intracellular | - | MetaCyc_GI2Z_2092_MONOMER | -
MNXR24216_i | 3-methyladenine + a DNA containing a purinic site <=> a DNA with alkylated adenine + H2O | intracellular | 3.2.2.20 | MetaCyc_GI2Z_2183_MONOMER | -
MNXR55552_i | H(+) + guanosine 3',5'-bis(diphosphate) + AMP <=> ATP + GDP(2-) | intracellular | 2.7.6.5 | MetaCyc_GI2Z_2581_MONOMER | -
MNXR63988_i | H2O + dGDP + an oxidized NrdH glutaredoxin-like protein <=> GDP(2-) + a reduced NrdH glutaredoxin-like protein | intracellular | 1.17.4.- | - | -
MNXR62119_i | CDP + an oxidized NrdH glutaredoxin-like protein <=> H2O + dCDP + a reduced NrdH glutaredoxin-like protein | intracellular | 1.17.4.- | - | -
MNXR63986_i | UDP + a reduced NrdH glutaredoxin-like protein <=> H2O + dUDP + an oxidized NrdH glutaredoxin-like protein | intracellular | 1.17.4.- | - | -
MNXR63987_i | H2O + dADP + an oxidized NrdH glutaredoxin-like protein <=> ADP + a reduced NrdH glutaredoxin-like protein | intracellular | 1.17.4.- | - | -
MNXR61591_i | H(+) + a dolichyl phosphate + GDP-alpha-D-mannose <=> GDP(2-) + a dolichyl β-D-mannosyl phosphate | intracellular | 2.4.1.83 | MetaCyc_GI2Z_2662_MONOMER | -
MNXR61585_i | H(+) + 1-phosphatidyl-myo-inositol 2-mannose + GDP(2-) <=> a 1-phosphatidyl-1D-myo-inositol + GDP-alpha-D-mannose | intracellular | 2.4.1.57 | MetaCyc_GI2Z_2448_MONOMER or MetaCyc_GI2Z_3554_MONOMER or MetaCyc_GI2Z_4205_MONOMER | -
MNXR59119_i: ATP:protein phosphotransferase | ATP + protein polypeptide chain <=> a phosphoprotein + ADP | intracellular | 2.7.1.13, 2.7.11.1, 2.7.11.10, 2.7.11.11, 2.7.11.12, 2.7.11.13, 2.7.11.17, 2.7.11.21, 2.7.11.22, 2.7.11.24, 2.7.11.25, 2.7.11.30, 2.7.11.8, 2.7.11.9, 2.7.12.1, 2.7.12.2 | MetaCyc_GI2Z_117_MONOMER or MetaCyc_GI2Z_148_MONOMER or MetaCyc_GI2Z_219_MONOMER or MetaCyc_GI2Z_924_MONOMER or MetaCyc_GI2Z_1056_MONOMER or MetaCyc_GI2Z_1083_MONOMER or MetaCyc_GI2Z_1144_MONOMER or MetaCyc_GI2Z_1246_MONOMER or MetaCyc_GI2Z_1568_MONOMER or MetaCyc_GI2Z_1733_MONOMER or MetaCyc_GI2Z_1846_MONOMER or MetaCyc_GI2Z_2153_MONOMER or MetaCyc_GI2Z_2502_MONOMER or MetaCyc_GI2Z_2837_MONOMER or MetaCyc_GI2Z_3289_MONOMER or MetaCyc_GI2Z_3637_MONOMER or MetaCyc_GI2Z_3704_MONOMER or MetaCyc_GI2Z_3754_MONOMER or MetaCyc_GI2Z_3795_MONOMER or MetaCyc_GI2Z_4154_MONOMER | -
MNXR300_i: D-arabinose-5-phosphate aldose-ketose-isomerase | D-arabinose 5-phosphate <=> D-ribulose 5-phosphate(2-) | intracellular | 5.3.1.13 | MetaCyc_GI2Z_4122_MONOMER | -
MNXR9193_i | a tRNA pseudouridine32 <=> a tRNA uridine32 | intracellular | 5.4.99.28 | MetaCyc_GI2Z_1929_MONOMER | -
RXN-14029 | a purine 2'-deoxyribonucleoside: + phosphate <=> purine nucleobase + 2-deoxy-alpha-D-ribose 1-phosphate(2-) | intracellular | - | MetaCyc_GI2Z_2553_MONOMER | -
MNXR37237_i | purine ribonucleoside + phosphate <=> alpha-D-ribose 1-phosphate(2-) + purine nucleobase | intracellular | 2.4.2.1 | MetaCyc_GI2Z_2553_MONOMER | -
MNXR37677_i | purine ribonucleoside + arsenate(2-) <=> ribose-1-arsenate + purine nucleobase | intracellular | 2.4.2.1 | MetaCyc_GI2Z_2553_MONOMER | -
MNXR12826_i | H2O + folate <=> 4-\{[(2-amino-4-hydroxypteridin-6-yl)methyl]amino\}benzoate + glutamate(1-) | intracellular | 3.4.17.11 | MetaCyc_GI2Z_172_MONOMER | -
MNXR49336_i | peptidylproline (ω = 180) <=> peptidylproline (ω = 0) | intracellular | 5.2.1.8 | MetaCyc_GI2Z_2103_MONOMER or MetaCyc_GI2Z_2532_MONOMER or MetaCyc_GI2Z_1675_MONOMER or MetaCyc_GI2Z_1676_MONOMER | -
MNXR24434_i | trehalose-trans-methoxy-mono-mycolate + phosphate <=> 6-O-trans-methoxy-mycolyl-trehalose-6-phosphate + H2O | intracellular | 3.1.3.12 | MetaCyc_GI2Z_1101_MONOMER | -
MNXR61653_i | H2O + a tRNA precursor <=> mature tRNA + a single-stranded oligoribonucleotide | intracellular | 3.1.26.11 | MetaCyc_GI2Z_404_MONOMER | -
MNXR63871_i | ADP + single-stranded DNA + phosphate <=> a supercoiled duplex DNA + ATP | intracellular | - | MetaCyc_GI2Z_845_MONOMER or MetaCyc_GI2Z_1751_MONOMER or MetaCyc_GI2Z_1834_MONOMER or MetaCyc_GI2Z_2543_MONOMER or MetaCyc_GI2Z_3264_MONOMER or MetaCyc_GI2Z_3312_MONOMER or MetaCyc_GI2Z_3936_MONOMER or MetaCyc_GI2Z_4381_MONOMER | -
MNXR9197_i | a 23S rRNA pseudouridine2457 <=> a 23S rRNA uridine2457 | intracellular | 5.4.99.20 | MetaCyc_GI2Z_1929_MONOMER | -
RXN-14006 | S-methyl-5-thio-D-ribulose 1-phosphate(2-) <=> 1-methylthio-xylulose 5-phosphate: C6H11O7PS | intracellular | - | - | -
MNXR9199_i | a pseudouridine2605 in 23S rRNA <=> a 23S rRNA uridine2605 | intracellular | 5.4.99.22 | MetaCyc_GI2Z_1706_MONOMER or MetaCyc_GI2Z_1929_MONOMER | -
MNXR62032_i | (S)-methylmalonyl-CoA <=> (R)-methylmalonyl-CoA | intracellular | 5.1.99.1 | MetaCyc_GI2Z_4132_MONOMER | -
MNXR22021_i | H2O + salicyl-6-hydroxy-2-cyclohexene-on-oyl <=> H(+) + salicyl alcohol + 6-hydroxy-2-cyclohexen-one-carboxylate | intracellular | 3.1.1.1 | MetaCyc_GI2Z_543_MONOMER | -
MNXR22022_i | H2O + benzyl-6-hydroxy-2-cyclohexene-on-oyl <=> H(+) + benzyl alcohol + 6-hydroxy-2-cyclohexen-one-carboxylate | intracellular | 3.1.1.1 | MetaCyc_GI2Z_543_MONOMER | -
MNXR20632_i | a phosphorylated isocitrate dehydrogenase + ADP <=> an isocitrate dehydrogenase + ATP | intracellular | 2.7.11.5 | MetaCyc_GI2Z_2068_MONOMER | -
MNXR37040_i: beta-Lactamhydrolase | beta-lactam + H2O <=> a substituted β-amino acid | intracellular | 3.5.2.6 | MetaCyc_GI2Z_2272_MONOMER or MetaCyc_GI2Z_2324_MONOMER or MetaCyc_GI2Z_3443_MONOMER or MetaCyc_GI2Z_356_MONOMER | -
MNXR21745_i | a 23S rRNA pseudouridine955/2504/2580 <=> a 23S rRNA uridine955/2504/2580 | intracellular | 5.4.99.24 | MetaCyc_GI2Z_58_MONOMER or MetaCyc_GI2Z_1929_MONOMER | -
MNXR23435_i | ethanol + phosphate <=> ethyl phosphate(2-) + H2O | intracellular | 3.1.3.1 | MetaCyc_GI2Z_990_MONOMER | -
MNXR24324_i | AMP + RNase II substrate with no poly-A tail <=> RNase II poly-A substrate mRNA | intracellular | 3.1.13.1 | MetaCyc_GI2Z_702_MONOMER or MetaCyc_GI2Z_2462_MONOMER | -
MNXR61951_i | H(+) + dTDP + alpha-D-FucNAc4-(1->4)-beta-D-ManNAcA-(1->4)-D-GlcNAc-undecaprenyl diphosphate <=> beta-D-ManNAcA-(1->4)-alpha-D-GlcNAc-1-diphospho-ditrans,octacis-undecaprenol + dTDP-4-acetamido-4,6-dideoxy-D-galactose | intracellular | 2.4.1.- | - | -
MNXR9198_i | a 23S rRNA pseudouridine2604 <=> a uridine2604 in 23S rRNA | intracellular | 5.4.99.21 | MetaCyc_GI2Z_1929_MONOMER | -
MNXR20312_i | a protein with oxidized disulfide bonds <=> a protein with reduced sulfide groups | intracellular | - | MetaCyc_GI2Z_11_MONOMER or MetaCyc_GI2Z_4107_MONOMER | -
MNXR26369_i | H(+) + UDP-N-acetylmuramoyl-L-alanyl-gamma-D-glutamyl-L-lysyl-D-alanyl-D-alanine(3-) + ADP + phosphate <=> ATP + D-alanyl-D-alanine + UDP-N-acetylmuramoyl-L-alanyl-D-gamma-glutamyl-L-lysine(3-) | intracellular | 6.3.2.10 | MetaCyc_GI2Z_3822_MONOMER | -
MNXR61477_i | H2O + an (S)-2-haloacid <=> (R)-2-hydroxyacid + halide | intracellular | 3.8.1.10, 3.8.1.2 | MetaCyc_GI2Z_678_MONOMER or MetaCyc_GI2Z_1234_MONOMER or MetaCyc_GI2Z_3866_MONOMER | -
MNXR20666_i | H2O + a protein-L-tyrosine phosphate <=> a [protein]-L-tyrosine + phosphate | intracellular | 3.1.3.48 | MetaCyc_GI2Z_1030_MONOMER or MetaCyc_GI2Z_4334_MONOMER | -
MNXR19561_i | H(+) + ADP + a protein-L-tyrosine phosphate <=> ATP + a [protein]-L-tyrosine | intracellular | 2.7.10.1, 2.7.10.2 | MetaCyc_GI2Z_2686_MONOMER or MetaCyc_GI2Z_4332_MONOMER | -
MNXR21744_i | a 23S rRNA pseudouridine1911/1915/1917 <=> a 23S rRNA uridine1911/1915/1917 | intracellular | 5.4.99.23 | MetaCyc_GI2Z_1929_MONOMER | -
MNXR24435_i | trehalose-cis-keto-mono-mycolate + phosphate <=> 6-O-cis-keto-mycolyl-trehalose-6-phosphate + H2O | intracellular | 3.1.3.12 | MetaCyc_GI2Z_1101_MONOMER | -
MNXR48726_i: (2S)-2-Methylacyl-CoA 2-epimerase | (2R)-2-methylacyl-CoA <=> (2S)-2-methylacyl-CoA | intracellular | 5.1.99.4 | MetaCyc_GI2Z_2372_MONOMER | -
MNXR20475_i | H(+) + a kanamycin-3-phosphate + ADP <=> kanamycins + ATP | intracellular | 2.7.1.95 | MetaCyc_GI2Z_3760_MONOMER | -
MNXR63918_i | H2O + 3-trans,5-cis-tetradecadienoyl-CoA <=> H(+) + CoA + 3-trans,5-cis-tetradecadienoate | intracellular | 3.1.2.- | - | -
MNXR24544_i | a (R)-3-hydroxylignoceroyl-[acp] <=> a trans-tetracos-2-enoyl-[acp] + H2O | intracellular | 2.3.1.- | - | -
MNXR24194_i | a DNA segment <=> a DNA segment in reverse orientation | intracellular | 5.99.1.- | MetaCyc_GI2Z_2365_MONOMER | -
MNXR24228_i | GlcNAc-1,6-anhMurNAc-L-Ala-γ-D-Glu-DAP-D-Ala + H2O <=> N-acetyl-β-D-glucosamine(anhydrous)-N-acetylmuramate + L-alanyl-gamma-D-glutamyl-meso-diaminopimelate-D-alanine | intracellular | 3.5.1.28 | MetaCyc_GI2Z_1718_MONOMER or MetaCyc_GI2Z_3411_MONOMER | -
MNXR63919_i | 3-trans,5-cis-tetradecadienoyl-CoA <=> 2-trans,5-cis-tetradecadienoyl-CoA | intracellular | - | - | -
MNXR24269_i | H2O + 2-trans,5-cis-tetradecadienoyl-CoA <=> 3-hydroxy-5-cis-tetradecenoyl-CoA | intracellular | - | MetaCyc_GI2Z_3797_MONOMER | -
MNXR19655_i | DNA combined with exogenous DNA to form a recombinational junction <=> resolution of recombinational junction formation of two intact strands | intracellular | 3.1.22.4 | MetaCyc_GI2Z_959_MONOMER or MetaCyc_GI2Z_961_MONOMER | -
RXN-14026 | CMP + H2O <=> cytidine + phosphate | intracellular | - | - | -
MNXR36219_i | 2'-deoxynucleoside 5'-phosphate (0) + ADP <=> ATP + deoxyribonucleoside | intracellular | 2.7.1.145 | MetaCyc_GI2Z_3738_MONOMER | -
MNXR48354_i | a tRNA pseudouridine38-40 <=> a tRNA uridine38-40 | intracellular | 5.4.99.12 | MetaCyc_GI2Z_1892_MONOMER or MetaCyc_GI2Z_2520_MONOMER or MetaCyc_GI2Z_384_MONOMER | -
MNXR61838_i | ATP + double-stranded DNA <=> a negatively supercoiled DNA + ADP + phosphate | intracellular | 5.99.1.3 | MetaCyc_GI2Z_4_MONOMER or MetaCyc_GI2Z_2880_MONOMER or MetaCyc_GI2Z_2881_MONOMER or MetaCyc_GI2Z_4404_MONOMER | -
MNXR20040_i | a negatively supercoiled DNA <=> a relaxed DNA | intracellular | 5.99.1.2 | MetaCyc_GI2Z_2739_MONOMER | -
MNXR24494_i | a (R)-3-hydroxyarachidoyl-[acp] <=> a trans-eicos-2-enoyl-[acp] + H2O | intracellular | 2.3.1.- | - | -
MNXR63873_i | single-stranded DNA <=> a short RNA Segment | intracellular | 2.7.7.- | MetaCyc_GI2Z_726_MONOMER or MetaCyc_GI2Z_3281_MONOMER | -
MNXR24206_i | an insertion sequence element IS30 <=> an insertion sequence IS30 with integrated transposon | intracellular | 2.7.7.- | MetaCyc_GI2Z_462_MONOMER | -
MNXR24432_i | alpha,alpha'-trehalose 6-mycolate + phosphate <=> 6-O-mycolyl-trehalose-6-phosphate + H2O | intracellular | 3.1.3.12 | MetaCyc_GI2Z_1101_MONOMER | -
MNXR20822_i | a (R)-3-hydroxycerotoyl-[acp] <=> a trans-hexacos-2-enoyl-[acp] + H2O | intracellular | 2.3.1.- | - | -
MNXR20037_i | a cis-Δ3-decenoyl-[acp] <=> a trans-Δ2-decenoyl-[acp] | intracellular | 5.3.3.14 | - | -
MNXR19648_i | an AP(apurinic or apyrimidinic) site created by glycosylic bond cleavage <=> AP site removed from DNA | intracellular | 3.1.21.2 | MetaCyc_GI2Z_1059_MONOMER | -
BIOMASS_REACTION | glycine + L-tyrosine zwitterion + L-aspartate(1-) + L-lysinium(1+) + L-threonine zwitterion + L-isoleucine zwitterion + L-leucine zwitterion + L-valine zwitterion + L-argininium(1+) + L-asparagine zwitterion + glutamate(1-) + L-glutamine zwitterion + L-proline + L-histidine zwitterion + L-alanine zwitterion + L-serine + L-cysteine zwitterion + L-methionine zwitterion + L-phenylalanine + L-tryptophan zwitterion + AMP + GMP(3-) + CMP + UMP(2-) + dAMP + dGMP(2-) + dCMP(2-) + dTMP + glycogen + ATP => ADP + phosphate + biomass | biomass | - | - | -